One subsystem of KBase model GCF_001274875.1, a genome-scale metabolic model of Spiroplasma kunkelii CR2-3x: 41 reactions and 7 genes.
The model file names no subsystems; reactions are grouped by the subsystem or pathway that their identifiers have in BiGG, VMH, KEGG or MetaCyc, so a group may be only a fragment of its pathway.

1. diacylglycerol kinase (n-C14:1), EC 2.7.1.107
   ATP + 1,2-Diacyl-sn-glycerol ditetradec-7-enoyl <-> ADP + 1,2-ditetradec-7-enoyl-sn-glycerol 3-phosphate  (cytosol)
   Genes: SKUN_RS03270

2. CDP-diacylglycerol synthetase (n-C14:1), EC 2.7.7.41
   CTP + 1,2-ditetradec-7-enoyl-sn-glycerol 3-phosphate <-> PPi + H+ + CDP-1,2-ditetradec-7-enoylglycerol  (cytosol)
   Genes: SKUN_RS04765

3. Phosphatidylglycerol synthase (n-C14:1), EC 2.7.8.5
   Glycerol-3-phosphate + CDP-1,2-ditetradec-7-enoylglycerol <-> CMP + Phosphatidylglycerophosphate ditetradec-7-enoyl  (cytosol)
   Genes: SKUN_RS04080

4. sn-Glycerol-3-phosphate:NADP+ 2-oxidoreductase, EC 1.1.1.94
   NADP + Glycerol-3-phosphate <-> NADPH + H+ + Glycerone-phosphate  (cytosol)
   Genes: SKUN_RS02565

5. sn-Glycerol-3-phosphate:NAD+ 2-oxidoreductase, EC 1.1.1.8, 1.1.1.94
   NAD + Glycerol-3-phosphate <-> NADH + H+ + Glycerone-phosphate  (cytosol)
   Genes: SKUN_RS02565

6. glycerol-3-phosphate acyltransferase (C18:0), EC 2.3.1.15
   H+ + Glycerol-3-phosphate + Octadecanoyl-ACP <-> ACP + 1-octadecanoyl-sn-glycerol 3-phosphate  (cytosol)
   Genes: SKUN_RS04635 and SKUN_RS06325

7. 1-tetradecanoyl-sn-glycerol 3-phosphate O-acyltransferase (n-C14:0), EC 2.3.1.51
   H+ + Myristoyl-ACP + 1-tetradecanoyl-sn-glycerol 3-phosphate <-> ACP + 1,2-ditetradecanoyl-sn-glycerol 3-phosphate  (cytosol)
   Genes: SKUN_RS06235

8. CDP-diacylglycerol synthetase (n-C14:0), EC 2.7.7.41
   CTP + 1,2-ditetradecanoyl-sn-glycerol 3-phosphate <-> PPi + H+ + CDP-1,2-ditetradecanoylglycerol  (cytosol)
   Genes: SKUN_RS04765

9. Phosphatidylglycerol synthase (n-C14:0), EC 2.7.8.5
   Glycerol-3-phosphate + CDP-1,2-ditetradecanoylglycerol <-> CMP + Phosphatidylglycerophosphate ditetradecanoyl  (cytosol)
   Genes: SKUN_RS04080

10. diacylglycerol kinase (n-C14:0), EC 2.7.1.107
   ATP + 1,2-Diacyl-sn-glycerol ditetradecanoyl <-> ADP + 1,2-ditetradecanoyl-sn-glycerol 3-phosphate  (cytosol)
   Genes: SKUN_RS03270

11. 1-octadecanoyl-sn-glycerol 3-phosphate O-acyltransferase (n-C18:0), EC 2.3.1.51
   2 H+ + Octadecanoyl-ACP + 1-octadecanoyl-sn-glycerol 3-phosphate -> ACP + 1,2-dioctadecanoyl-sn-glycerol 3-phosphate  (cytosol)
   Genes: SKUN_RS06235

12. CDP-diacylglycerol synthetase (n-C18:0), EC 2.7.7.41
   CTP + 1,2-dioctadecanoyl-sn-glycerol 3-phosphate <-> PPi + H+ + CDP-1,2-dioctadecanoylglycerol  (cytosol)
   Genes: SKUN_RS04765

13. Phosphatidylglycerol synthase (n-C18:0), EC 2.7.8.5
   Glycerol-3-phosphate + CDP-1,2-dioctadecanoylglycerol <-> CMP + Phosphatidylglycerophosphate dioctadecanoyl  (cytosol)
   Genes: SKUN_RS04080

14. Phosphatidylserine syntase (n-C18:0), EC 2.7.8.8
   L-Serine + CDP-1,2-dioctadecanoylglycerol -> CMP + 2 H+ + phosphatidylserine dioctadecanoyl  (cytosol)

15. Phosphatidylserine decarboxylase (n-C18:0), EC 4.1.1.65
   2 H+ + phosphatidylserine dioctadecanoyl -> CO2 + phosphatidylethanolamine dioctadecanoyl  (cytosol)

16. diacylglycerol kinase (n-C18:0), EC 2.7.1.107
   ATP + 1,2-Diacyl-sn-glycerol dioctadecanoyl <-> ADP + 1,2-dioctadecanoyl-sn-glycerol 3-phosphate  (cytosol)
   Genes: SKUN_RS03270

17. cardiolipin hydrolase (periplasm, n-C18:0)
   1,2-dioctadecanoyl-sn-glycerol 3-phosphate + Phosphatidylglycerol dioctadecanoyl -> H2O + cardiolipin tetraoctadecanoyl  (cytosol)

18. cardiolipin synthase (periplasmic, n-C18:0)
   Glycerol + cardiolipin tetraoctadecanoyl -> 2 Phosphatidylglycerol dioctadecanoyl  (cytosol)

19. diacylglycerol kinase (n-C18:1), EC 2.7.1.107
   ATP + 1,2-Diacyl-sn-glycerol dioctadec-11-enoyl <-> ADP + 1,2-dioctadec-11-enoyl-sn-glycerol 3-phosphate  (cytosol)
   Genes: SKUN_RS03270

20. CDP-diacylglycerol synthetase (n-C18:1), EC 2.7.7.41
   CTP + 1,2-dioctadec-11-enoyl-sn-glycerol 3-phosphate <-> PPi + H+ + CDP-1,2-dioctadec-11-enoylglycerol  (cytosol)
   Genes: SKUN_RS04765

21. Phosphatidylglycerol synthase (n-C18:1), EC 2.7.8.5
   Glycerol-3-phosphate + CDP-1,2-dioctadec-11-enoylglycerol <-> CMP + Phosphatidylglycerophosphate dioctadec-11-enoyl  (cytosol)
   Genes: SKUN_RS04080

22. diacylglycerol kinase (n-C16:0), EC 2.7.1.107
   ATP + 1,2-Diacyl-sn-glycerol dihexadecanoyl <-> ADP + 1,2-dihexadecanoyl-sn-glycerol 3-phosphate  (cytosol)
   Genes: SKUN_RS03270

23. CDP-diacylglycerol synthetase (n-C16:0), EC 2.7.7.41
   CTP + 1,2-dihexadecanoyl-sn-glycerol 3-phosphate <-> PPi + H+ + CDP-1,2-dihexadecanoylglycerol  (cytosol)
   Genes: SKUN_RS04765

24. Phosphatidylglycerol synthase (n-C16:0), EC 2.7.8.5
   Glycerol-3-phosphate + CDP-1,2-dihexadecanoylglycerol <-> CMP + Phosphatidylglycerophosphate dihexadecanoyl  (cytosol)
   Genes: SKUN_RS04080

25. glycerol-3-phosphate acyltransferase (C12:0), EC 2.3.1.15
   Glycerol-3-phosphate + Dodecanoyl-ACP -> ACP + 1-dodecanoyl-sn-glycerol 3-phosphate  (cytosol)
   Genes: SKUN_RS04635 and SKUN_RS06325

26. 1-tetradecanoyl-sn-glycerol 3-phosphate O-acyltransferase (n-C12:0), EC 2.3.1.51
   H+ + Dodecanoyl-ACP + 1-dodecanoyl-sn-glycerol 3-phosphate -> ACP + 1,2-didodecanoyl-sn-glycerol 3-phosphate  (cytosol)
   Genes: SKUN_RS06235

27. CDP-diacylglycerol synthetase (n-C12:0), EC 2.7.7.41
   CTP + 1,2-didodecanoyl-sn-glycerol 3-phosphate <-> PPi + H+ + CDP-1,2-didodecanoylglycerol  (cytosol)
   Genes: SKUN_RS04765

28. Phosphatidylglycerol synthase (n-C12:0), EC 2.7.8.5
   Glycerol-3-phosphate + CDP-1,2-didodecanoylglycerol <-> CMP + Phosphatidylglycerophosphate didodecanoyl  (cytosol)
   Genes: SKUN_RS04080

29. diacylglycerol kinase (n-C12:0), EC 2.7.1.107
   ATP + 1,2-Diacyl-sn-glycerol didodecanoyl <-> ADP + 1,2-didodecanoyl-sn-glycerol 3-phosphate  (cytosol)
   Genes: SKUN_RS03270

30. glycerol-3-phosphate acyltransferase (C14:0), EC 2.3.1.15
   Glycerol-3-phosphate + Myristoyl-ACP -> ACP + 1-tetradecanoyl-sn-glycerol 3-phosphate  (cytosol)
   Genes: SKUN_RS04635 and SKUN_RS06325

31. glycerol-3-phosphate acyltransferase (C18:1), EC 2.3.1.15
   2 H+ + Glycerol-3-phosphate + Octadecenoyl-ACP -> ACP + 1-octadec-11-enoyl-sn-glycerol 3-phosphate  (cytosol)
   Genes: SKUN_RS04635 and SKUN_RS06325

32. 1-octadec-7-enoyl-sn-glycerol 3-phosphate O-acyltransferase (n-C18:1), EC 2.3.1.51
   H+ + Octadecenoyl-ACP + 1-octadec-11-enoyl-sn-glycerol 3-phosphate -> ACP + 1,2-dioctadec-11-enoyl-sn-glycerol 3-phosphate  (cytosol)
   Genes: SKUN_RS06235

33. glycerol-3-phosphate acyltransferase (C14:1), EC 2.3.1.15
   2 H+ + Glycerol-3-phosphate + Tetradecenoyl-ACP -> ACP + 1-tetradec-7-enoyl-sn-glycerol 3-phosphate  (cytosol)
   Genes: SKUN_RS04635 and SKUN_RS06325

34. 1-tetradec-7-enoyl-sn-glycerol 3-phosphate O-acyltransferase (n-C14:1), EC 2.3.1.51
   H+ + Tetradecenoyl-ACP + 1-tetradec-7-enoyl-sn-glycerol 3-phosphate -> ACP + 1,2-ditetradec-7-enoyl-sn-glycerol 3-phosphate  (cytosol)
   Genes: SKUN_RS06235

35. glycerol-3-phosphate acyltransferase (C16:1), EC 2.3.1.15
   2 H+ + Glycerol-3-phosphate + Hexadecenoyl-ACP -> ACP + 1-hexadec-9-enoyl-sn-glycerol 3-phosphate  (cytosol)
   Genes: SKUN_RS04635 and SKUN_RS06325

36. 1-hexadec-7-enoyl-sn-glycerol 3-phosphate O-acyltransferase (n-C16:1), EC 2.3.1.51
   H+ + Hexadecenoyl-ACP + 1-hexadec-9-enoyl-sn-glycerol 3-phosphate -> ACP + 1,2-dihexadec-9-enoyl-sn-glycerol 3-phosphate  (cytosol)
   Genes: SKUN_RS06235

37. CDP-diacylglycerol synthetase (n-C16:1), EC 2.7.7.41
   CTP + 1,2-dihexadec-9-enoyl-sn-glycerol 3-phosphate <-> PPi + H+ + CDP-1,2-dihexadec-9-enoylglycerol  (cytosol)
   Genes: SKUN_RS04765

38. Phosphatidylglycerol synthase (n-C16:1), EC 2.7.8.5
   Glycerol-3-phosphate + CDP-1,2-dihexadec-9-enoylglycerol <-> CMP + Phosphatidylglycerophosphate dihexadec-9-enoyl  (cytosol)
   Genes: SKUN_RS04080

39. diacylglycerol kinase (n-C16:1), EC 2.7.1.107
   ATP + 1,2-Diacyl-sn-glycerol dihexadec-9-enoyl <-> ADP + 1,2-dihexadec-9-enoyl-sn-glycerol 3-phosphate  (cytosol)
   Genes: SKUN_RS03270

40. glycerol-3-phosphate acyltransferase (C16:0), EC 2.3.1.15
   2 H+ + Glycerol-3-phosphate + Palmitoyl-ACP -> ACP + 1-hexadecanoyl-sn-glycerol 3-phosphate  (cytosol)
   Genes: SKUN_RS04635 and SKUN_RS06325

41. 1-hexadecanoyl-sn-glycerol 3-phosphate O-acyltransferase (n-C16:0), EC 2.3.1.51
   H+ + Palmitoyl-ACP + 1-hexadecanoyl-sn-glycerol 3-phosphate -> ACP + 1,2-dihexadecanoyl-sn-glycerol 3-phosphate  (cytosol)
   Genes: SKUN_RS06235

Genes: SKUN_RS06235, SKUN_RS03270, SKUN_RS04765, SKUN_RS02565, SKUN_RS04635, SKUN_RS06325, SKUN_RS04080

Subsystem: Glycerophospholipid metabolism